A KEGG organism pathway
Organism: Escherichia coli O111:H- 11128 (EHEC) (Prokaryotes > Bacteria > Enterobacteria > Escherichia)
Genes are placed on KEGG's reference pathway by orthology. The organism may not use every step.

Reaction sequence 1
1. Pyruvate => (S)-2-Acetolactate. (S)-2-Acetolactate + CO2 <=> 2 Pyruvate (R00226, EC 2.2.1.6). Catalysed by acetolactate synthase I/II/III large subunit: ilvI (ECO111_0080), ilvB (ECO111_4495), ilvG (ECO111_4594); acetolactate synthase I/III small subunit: ilvH (ECO111_0081), ilvN (ECO111_4494); acetolactate synthase II small subunit: ilvM (ECO111_4595).
2. (S)-2-Acetolactate <=> 3-Hydroxy-3-methyl-2-oxobutanoic acid (R05071, EC 1.1.1.86). Catalysed by ketol-acid reductoisomerase: ilvC (ECO111_4600).
3. 3-Hydroxy-3-methyl-2-oxobutanoic acid => (R)-2,3-Dihydroxy-3-methylbutanoate. (R)-2,3-Dihydroxy-3-methylbutanoate + NADP+ <=> 3-Hydroxy-3-methyl-2-oxobutanoic acid + NADPH + H+ (R04440, EC 1.1.1.86). Catalysed by ketol-acid reductoisomerase: ilvC.
  Alternative to steps 2-3: (S)-2-Acetolactate => (R)-2,3-Dihydroxy-3-methylbutanoate. (R)-2,3-Dihydroxy-3-methylbutanoate + NADP+ <=> (S)-2-Acetolactate + NADPH + H+ (R04439, EC 1.1.1.86). Catalysed by ketol-acid reductoisomerase: ilvC.
4. (R)-2,3-Dihydroxy-3-methylbutanoate => 3-Methyl-2-oxobutanoic acid. (R)-2,3-Dihydroxy-3-methylbutanoate <=> 3-Methyl-2-oxobutanoic acid + H2O (R04441, EC 4.2.1.9). Catalysed by dihydroxy-acid dehydratase: ilvD (ECO111_4597).
5. 3-Methyl-2-oxobutanoic acid <=> L-Valine. L-Valine + 2-Oxoglutarate <=> 3-Methyl-2-oxobutanoic acid + L-Glutamate (R01214, EC 2.6.1.42). Catalysed by branched-chain amino acid aminotransferase: ilvE (ECO111_4596).
6. New starting compound: 2-Oxobutanoate => (S)-2-Aceto-2-hydroxybutanoate. Pyruvate + 2-Oxobutanoate <=> (S)-2-Aceto-2-hydroxybutanoate + CO2 (R08648, EC 2.2.1.6). Catalysed by acetolactate synthase I/II/III large subunit: ilvI, ilvB, ilvG; acetolactate synthase I/III small subunit: ilvH, ilvN; acetolactate synthase II small subunit: ilvM.
7. (S)-2-Aceto-2-hydroxybutanoate <=> (R)-3-Hydroxy-3-methyl-2-oxopentanoate (R05069, EC 1.1.1.86). Catalysed by ketol-acid reductoisomerase: ilvC.
8. (R)-3-Hydroxy-3-methyl-2-oxopentanoate => (R)-2,3-Dihydroxy-3-methylpentanoate. (R)-2,3-Dihydroxy-3-methylpentanoate + NADP+ <=> (R)-3-Hydroxy-3-methyl-2-oxopentanoate + NADPH + H+ (R05068, EC 1.1.1.86). Catalysed by ketol-acid reductoisomerase: ilvC.
9. (R)-2,3-Dihydroxy-3-methylpentanoate => (S)-3-Methyl-2-oxopentanoic acid. (R)-2,3-Dihydroxy-3-methylpentanoate <=> (S)-3-Methyl-2-oxopentanoic acid + H2O (R05070, EC 4.2.1.9). Catalysed by dihydroxy-acid dehydratase: ilvD.
10. (S)-3-Methyl-2-oxopentanoic acid <=> L-Isoleucine. L-Isoleucine + 2-Oxoglutarate <=> (S)-3-Methyl-2-oxopentanoic acid + L-Glutamate (R02199, EC 2.6.1.42). Catalysed by branched-chain amino acid aminotransferase: ilvE.

Reaction sequence 2
1. Oxaloacetate + Acetyl-CoA => Citrate. Citrate + CoA <=> Acetyl-CoA + H2O + Oxaloacetate (R00351, EC 2.3.3.1, 2.3.3.5). Catalysed by citrate synthase: gltA (ECO111_0737); 2-methylcitrate synthase: prpC (ECO111_0370).
2. Citrate => Isocitrate. Citrate <=> cis-Aconitate + H2O (R01325, EC 4.2.1.3). Catalysed by aconitate hydratase: ybhJ (ECO111_0782), acnA (ECO111_1657); aconitate hydratase 2 / 2-methylisocitrate dehydratase: acnB (ECO111_0119). Then: Isocitrate <=> cis-Aconitate + H2O (R01900, EC 4.2.1.3). Catalysed by aconitate hydratase: ybhJ, acnA; aconitate hydratase 2 / 2-methylisocitrate dehydratase: acnB. Alternatively: Citrate <=> Isocitrate (R01324, EC 4.2.1.3). Catalysed by aconitate hydratase: ybhJ, acnA; aconitate hydratase 2 / 2-methylisocitrate dehydratase: acnB.
3. Isocitrate => 2-Oxoglutarate. Isocitrate + NADP+ <=> Oxalosuccinate + NADPH + H+ (R01899, EC 1.1.1.42). Catalysed by isocitrate dehydrogenase: icd (ECO111_1484). Then: Oxalosuccinate <=> 2-Oxoglutarate + CO2 (R00268, EC 1.1.1.42). Catalysed by isocitrate dehydrogenase: icd. Alternatively: Isocitrate + NADP+ <=> 2-Oxoglutarate + CO2 + NADPH + H+ (R00267, EC 1.1.1.42). Catalysed by isocitrate dehydrogenase: icd.

Reaction sequence 3
1. L-Glutamate => N-Acetyl-L-glutamate. Acetyl-CoA + L-Glutamate <=> CoA + N-Acetyl-L-glutamate (R00259, EC 2.3.1.1). Catalysed by amino-acid N-acetyltransferase: argA (ECO111_3546).
2. N-Acetyl-L-glutamate => N-Acetyl-L-glutamate 5-phosphate. ATP + N-Acetyl-L-glutamate <=> ADP + N-Acetyl-L-glutamate 5-phosphate (R02649, EC 2.7.2.8). Catalysed by acetylglutamate kinase: argB (ECO111_4784).
3. N-Acetyl-L-glutamate 5-phosphate => N-Acetyl-L-glutamate 5-semialdehyde. N-Acetyl-L-glutamate 5-semialdehyde + Orthophosphate + NADP+ <=> N-Acetyl-L-glutamate 5-phosphate + NADPH + H+ (R03443, EC 1.2.1.38). Catalysed by N-acetyl-gamma-glutamyl-phosphate reductase: argC (ECO111_4783).
4. N-Acetyl-L-glutamate 5-semialdehyde => N-Acetylornithine. N-Acetylornithine + 2-Oxoglutarate <=> N-Acetyl-L-glutamate 5-semialdehyde + L-Glutamate (R02283, EC 2.6.1.11). Catalysed by acetylornithine/N-succinyldiaminopimelate aminotransferase: argD (ECO111_4169).
5. N-Acetylornithine => L-Ornithine. N-Acetylornithine + H2O <=> Acetate + L-Ornithine (R00669, EC 3.5.1.16). Catalysed by acetylornithine deacetylase: argE (ECO111_4782).

Reaction sequence 4
1. 3-Methyl-2-oxobutanoic acid + Acetyl-CoA => alpha-Isopropylmalate. alpha-Isopropylmalate + CoA <=> Acetyl-CoA + 3-Methyl-2-oxobutanoic acid + H2O (R01213, EC 2.3.3.13). Catalysed by 2-isopropylmalate synthase: leuA (ECO111_0077).
2. alpha-Isopropylmalate => (2R,3S)-3-Isopropylmalate. alpha-Isopropylmalate <=> 2-Isopropylmaleate + H2O (R03968, EC 4.2.1.33). Catalysed by 3-isopropylmalate/(R)-2-methylmalate dehydratase large subunit: leuC (ECO111_0075); 3-isopropylmalate/(R)-2-methylmalate dehydratase small subunit: leuD (ECO111_0074). Then: (2R,3S)-3-Isopropylmalate <=> 2-Isopropylmaleate + H2O (R04001, EC 4.2.1.33). Catalysed by 3-isopropylmalate/(R)-2-methylmalate dehydratase large subunit: leuC; 3-isopropylmalate/(R)-2-methylmalate dehydratase small subunit: leuD.
3. (2R,3S)-3-Isopropylmalate => 4-Methyl-2-oxopentanoate. (2R,3S)-3-Isopropylmalate + NAD+ <=> (2S)-2-Isopropyl-3-oxosuccinate + NADH + H+ (R04426, EC 1.1.1.85). Catalysed by 3-isopropylmalate dehydrogenase: leuB (ECO111_0076). Then: 4-Methyl-2-oxopentanoate + CO2 <=> (2S)-2-Isopropyl-3-oxosuccinate (R01652). Non-enzymatic.

Reaction sequence 5
1. Pyruvate + Thiamin diphosphate => 2-(alpha-Hydroxyethyl)thiamine diphosphate. Pyruvate + Thiamin diphosphate <=> 2-(alpha-Hydroxyethyl)thiamine diphosphate + CO2 (R00014, EC 1.2.4.1, 2.2.1.6). Catalysed by pyruvate dehydrogenase E1 component: aceE (ECO111_0115); acetolactate synthase I/II/III large subunit: ilvI, ilvB, ilvG; acetolactate synthase I/III small subunit: ilvH, ilvN; acetolactate synthase II small subunit: ilvM.
2. 2-(alpha-Hydroxyethyl)thiamine diphosphate + Enzyme N6-(lipoyl)lysine <=> [Dihydrolipoyllysine-residue acetyltransferase] S-acetyldihydrolipoyllysine + Thiamin diphosphate (R03270, EC 1.2.4.1). Catalysed by pyruvate dehydrogenase E1 component: aceE.
3. [Dihydrolipoyllysine-residue acetyltransferase] S-acetyldihydrolipoyllysine => Acetyl-CoA + Enzyme N6-(dihydrolipoyl)lysine. Acetyl-CoA + Enzyme N6-(dihydrolipoyl)lysine <=> CoA + [Dihydrolipoyllysine-residue acetyltransferase] S-acetyldihydrolipoyllysine (R02569, EC 2.3.1.12). Catalysed by pyruvate dehydrogenase E2 component (dihydrolipoyllysine-residue acetyltransferase): aceF (ECO111_0116).
  Alternative to steps 1-3: Pyruvate => Acetyl-CoA. Pyruvate + CoA + NAD+ <=> Acetyl-CoA + CO2 + NADH + H+ (R00209, EC 1.2.1.104). Catalysed by pyruvate dehydrogenase E1 component: aceE; dihydrolipoyl dehydrogenase: lpd (ECO111_0117); pyruvate dehydrogenase E2 component (dihydrolipoyllysine-residue acetyltransferase): aceF. Alternatively: 2 Reduced ferredoxin + Acetyl-CoA + CO2 + 2 H+ <=> 2 Oxidized ferredoxin + Pyruvate + CoA (R01196, EC 1.2.7.1). Catalysed by pyruvate-ferredoxin/flavodoxin oxidoreductase: ydbK (ECO111_1770). Alternatively: Pyruvate + CoA + Oxidized flavodoxin <=> Acetyl-CoA + CO2 + Reduced flavodoxin (R10866, EC 1.2.8.1). Catalysed by pyruvate-ferredoxin/flavodoxin oxidoreductase: ydbK.
4. Enzyme N6-(dihydrolipoyl)lysine => Enzyme N6-(lipoyl)lysine. Enzyme N6-(dihydrolipoyl)lysine + NAD+ <=> Enzyme N6-(lipoyl)lysine + NADH + H+ (R07618, EC 1.8.1.4). Catalysed by dihydrolipoyl dehydrogenase: lpd.

Reaction sequence 6 (genes listed for only part of it)
1. Pyruvate => (R)-2-Methylmalate. Reaction R07399. No gene is listed for this step.
2. (R)-2-Methylmalate => 2-Methylmaleate. (R)-2-Methylmalate <=> 2-Methylmaleate + H2O (R03896, EC 4.2.1.35). Catalysed by 3-isopropylmalate/(R)-2-methylmalate dehydratase large subunit: leuC; 3-isopropylmalate/(R)-2-methylmalate dehydratase small subunit: leuD.
3. 2-Methylmaleate => D-erythro-3-Methylmalate. 2-Methylmaleate + H2O <=> D-erythro-3-Methylmalate (R03898, EC 4.2.1.35). Catalysed by 3-isopropylmalate/(R)-2-methylmalate dehydratase large subunit: leuC; 3-isopropylmalate/(R)-2-methylmalate dehydratase small subunit: leuD.
4. D-erythro-3-Methylmalate => 2-Oxobutanoate. 2-Oxobutanoate + CO2 + NADH + H+ <=> D-erythro-3-Methylmalate + NAD+ (R00994, EC 1.1.1.85). Catalysed by 3-isopropylmalate dehydrogenase: leuB.

Further reactions
  L-Aspartate => 4-Phospho-L-aspartate. ATP + L-Aspartate <=> ADP + 4-Phospho-L-aspartate (R00480, EC 2.7.2.4). Catalysed by aspartate kinase: lysC (ECO111_4846).
  4-Phospho-L-aspartate => L-Aspartate 4-semialdehyde. L-Aspartate 4-semialdehyde + Orthophosphate + NADP+ <=> 4-Phospho-L-aspartate + NADPH + H+ (R02291, EC 1.2.1.11). Catalysed by aspartate-semialdehyde dehydrogenase: asd (ECO111_4244).
  2-Oxoglutarate <=> L-Glutamate. L-Alanine + 2-Oxoglutarate <=> Pyruvate + L-Glutamate (R00258, EC 2.6.1.2). Catalysed by alanine-synthesizing transaminase: yfbQ (ECO111_3038).
  Links 2-Oxoglutarate + L-Phenylalanine and L-Glutamate + Phenylpyruvate. L-Phenylalanine + 2-Oxoglutarate <=> Phenylpyruvate + L-Glutamate (R00694, EC 2.6.1.1). Catalysed by aspartate aminotransferase: aspC (ECO111_0996).
  Links 2-Oxoglutarate + L-Tyrosine and L-Glutamate + 3-(4-Hydroxyphenyl)pyruvate. L-Tyrosine + 2-Oxoglutarate <=> 3-(4-Hydroxyphenyl)pyruvate + L-Glutamate (R00734, EC 2.6.1.1). Catalysed by aspartate aminotransferase: aspC.
  2-Oxoglutarate => Succinyl-CoA. 2-Oxoglutarate + CoA + NAD+ <=> Succinyl-CoA + CO2 + NADH + H+ (R08549, EC 1.2.1.105). Catalysed by 2-oxoglutarate dehydrogenase E1 component: sucA (ECO111_0742); dihydrolipoyl dehydrogenase: lpd; 2-oxoglutarate dehydrogenase E2 component (dihydrolipoamide succinyltransferase): sucB (ECO111_0743).
  2-Oxoadipate => Glutaryl-CoA. 2-Oxoadipate + CoA + NAD+ <=> Glutaryl-CoA + CO2 + NADH + H+ (R01933, EC 1.2.1.-). Catalysed by dihydrolipoyl dehydrogenase: lpd; 2-oxoglutarate dehydrogenase E2 component (dihydrolipoamide succinyltransferase): sucB.
  3-Methyl-2-oxobutanoic acid => 2-Methylpropanoyl-CoA. 3-Methyl-2-oxobutanoic acid + CoA + NAD+ <=> 2-Methylpropanoyl-CoA + CO2 + NADH + H+ (R01210, EC 1.2.1.25). Catalysed by dihydrolipoyl dehydrogenase: lpd.
  2-Oxobutanoate <=> (S)-2-Aminobutanoate. (S)-2-Aminobutanoate + 2-Oxoglutarate <=> 2-Oxobutanoate + L-Glutamate (R10991, EC 2.6.1.42). Catalysed by branched-chain amino acid aminotransferase: ilvE.
  (S)-3-Methyl-2-oxopentanoic acid => (S)-2-Methylbutanoyl-CoA. (S)-3-Methyl-2-oxopentanoic acid + CoA + NAD+ <=> (S)-2-Methylbutanoyl-CoA + CO2 + NADH + H+ (R03171, EC 1.2.1.25). Catalysed by dihydrolipoyl dehydrogenase: lpd.
  Oxaloacetate <=> L-Aspartate. L-Aspartate + 2-Oxoglutarate <=> Oxaloacetate + L-Glutamate (R00355, EC 2.6.1.1). Catalysed by aspartate aminotransferase: aspC.
  alpha-Isopropylmalate => (2R,3S)-3-Isopropylmalate. (2R,3S)-3-Isopropylmalate <=> alpha-Isopropylmalate (R10170, EC 4.2.1.33). Catalysed by 3-isopropylmalate/(R)-2-methylmalate dehydratase large subunit: leuC; 3-isopropylmalate/(R)-2-methylmalate dehydratase small subunit: leuD.
  (2R,3S)-3-Isopropylmalate => 4-Methyl-2-oxopentanoate. (2R,3S)-3-Isopropylmalate + NAD+ <=> 4-Methyl-2-oxopentanoate + CO2 + NADH + H+ (R10052, EC 1.1.1.85). Catalysed by 3-isopropylmalate dehydrogenase: leuB.
  4-Methyl-2-oxopentanoate <=> L-Leucine. L-Leucine + 2-Oxoglutarate <=> 4-Methyl-2-oxopentanoate + L-Glutamate (R01090, EC 2.6.1.42). Catalysed by branched-chain amino acid aminotransferase: ilvE.
  4-Methyl-2-oxopentanoate => 3-Methylbutanoyl-CoA. 4-Methyl-2-oxopentanoate + CoA + NAD+ <=> 3-Methylbutanoyl-CoA + CO2 + NADH + H+ (R01651, EC 1.2.1.25). Catalysed by dihydrolipoyl dehydrogenase: lpd.
  2-(2'-Methylthio)ethylmalic acid <=> 3-(2'-Methylthio)ethylmalic acid (R08620, EC 4.2.1.170). Catalysed by 3-isopropylmalate/(R)-2-methylmalate dehydratase large subunit: leuC.
  Links 2-Oxo-5-methylthiopentanoic acid and Homomethionine. 2-Oxo-5-methylthiopentanoic acid + L-Amino acid <=> Homomethionine + 2-Oxo acid (R08622, EC 2.6.1.-). Catalysed by branched-chain amino acid aminotransferase: ilvE.
  2-(3'-Methylthio)propylmalic acid <=> 3-(3'-Methylthio)propylmalic acid (R08624, EC 4.2.1.170). Catalysed by 3-isopropylmalate/(R)-2-methylmalate dehydratase large subunit: leuC.
  Links 2-Oxo-6-methylthiohexanoic acid and Dihomomethionine. 2-Oxo-6-methylthiohexanoic acid + L-Amino acid <=> Dihomomethionine + 2-Oxo acid (R08626, EC 2.6.1.-). Catalysed by branched-chain amino acid aminotransferase: ilvE.
  2-(4'-Methylthio)butylmalic acid <=> 3-(4'-Methylthio)butylmalic acid (R08628, EC 4.2.1.170). Catalysed by 3-isopropylmalate/(R)-2-methylmalate dehydratase large subunit: leuC.
  2-(5'-Methylthio)pentylmalic acid <=> 3-(5'-Methylthio)pentylmalic acid (R08634, EC 4.2.1.170). Catalysed by 3-isopropylmalate/(R)-2-methylmalate dehydratase large subunit: leuC.
  2-(6'-Methylthio)hexylmalic acid <=> 3-(6'-Methylthio)hexylmalic acid (R08641, EC 4.2.1.170). Catalysed by 3-isopropylmalate/(R)-2-methylmalate dehydratase large subunit: leuC.
  2-(7'-Methylthio)heptylmalic acid <=> 3-(7'-Methylthio)heptylmalic acid (R08645, EC 4.2.1.170). Catalysed by 3-isopropylmalate/(R)-2-methylmalate dehydratase large subunit: leuC.

The pathway described above: 2-Oxocarboxylic acid metabolism - Escherichia coli O111:H- 11128 (EHEC)
KEGG pathway eoi01210
Class: Pathway map

Modules complete in this genome
  Valine/isoleucine biosynthesis, pyruvate => valine / 2-oxobutanoate => isoleucine (M00019)
  Ornithine biosynthesis, glutamate => ornithine (M00028)
  Citrate cycle, first carbon oxidation, oxaloacetate => 2-oxoglutarate (M00010)
  Citrate cycle, second carbon oxidation, 2-oxoglutarate => oxaloacetate (M00011)
  Leucine biosynthesis, 2-oxoisovalerate => 2-oxoisocaproate (M00432)
  Pyruvate oxidation, pyruvate => acetyl-CoA (M00307)
